One subsystem of AGORA2 Klebsiella pneumoniae G5 2, a genome-scale metabolic model of Klebsiella pneumoniae G5 2, version 2.01: 19 reactions and 28 genes.
Reactions are grouped by the subsystem they have in other AGORA2 strains.

1. 2-Oxo-2,5-dihydrofuran-5-acetate delta3-delat2-isomerase, EC 5.3.3.4
   Muconolactone <-> 5-Oxo-4,5-dihydrofuran-2-acetate  (cytoplasm)
   Genes: K689_RS0102710
   MetaNetX MNXR3657

2. 3-oxoadipate enol-lactone hydrolase, EC 3.1.1.24
   5-Oxo-4,5-dihydrofuran-2-acetate + H2O -> 3-Oxoadipate + H+  (cytoplasm)
   Genes: K689_RS0106735
   MetaNetX MNXR4008

3. 4-oxalocrotonate tautomerase, EC 5.3.2.6
   2-Hydroxymuconate <-> 4-Oxalocrotonate  (cytoplasm)
   Genes: K689_RS0119900 or WP_021440214.1 or WP_004175282.1
   MetaNetX MNXR59574

4. protocatechuate 3,4-dioxygenase, EC 1.13.11.3
   Protocatechuate + O2 -> 3-Carboxy-cis,cis-muconate + 2 H+  (cytoplasm)
   Genes: K689_RS0104655 or K689_RS0104650
   MetaNetX MNXR4119

5. 2-Carboxy-2,5-dihydro-5-oxofuran-2-acetate lyase (decyclizing), EC 5.5.1.2
   2-Carboxy-2,5-dihydro-5-oxofuran-2-acetate <-> 3-Carboxy-cis,cis-muconate + H+  (cytoplasm)
   Genes: K689_RS0106740 or WP_071603201.1
   MetaNetX MNXR3655

6. benzoate 1,2-dioxygenase, EC 1.14.12.10
   benzoate + H+ + NADH + O2 -> cis-1,2-dihydroxycyclohexa-3,5-diene-1-carboxylate + NAD+  (cytoplasm)
   Genes: K689_RS0102725 or K689_RS0102720 or WP_004151769.1
   MetaNetX MNXR986

7. 1,2-dihydrodihydroxybenzoate dehydrogenase, EC 1.3.1.25
   cis-1,2-dihydroxycyclohexa-3,5-diene-1-carboxylate + NAD+ -> Catechol + CO2 + H+ + NADH  (cytoplasm)
   Genes: K689_RS0102735 or WP_014907940.1
   MetaNetX MNXR989

8. catechol 1,2-dioxygenase, EC 1.13.11.1
   Catechol + O2 -> cis,cis-Muconate + H+  (cytoplasm)
   Genes: K689_RS0102715 or WP_021440206.1 or WP_021440206.1 or K689_RS0102715
   MetaNetX MNXR1048

9. muconate cycloisomerase, EC 5.5.1.1
   cis,cis-Muconate + H+ <-> mucolactone  (cytoplasm)
   Genes: K689_RS0102705 or WP_004898509.1
   MetaNetX MNXR3656

10. Benzoate 1,2-dioxygenase, NADP, EC 1.14.12.10
   benzoate + H+ + NADPH + O2 -> cis-1,2-dihydroxycyclohexa-3,5-diene-1-carboxylate + NADP+  (cytoplasm)
   Genes: K689_RS0102725 or K689_RS0102720 or WP_004151769.1
   MetaNetX MNXR16233

11. benzoate 1,2-dioxygenase
   H+ + NADH + O2 + Toluate -> cis-1,2-Dihydroxy-4-methylcyclohexa-3,5-diene-1-carboxylate + NAD+  (cytoplasm)
   Genes: K689_RS0117595

12. benzoylformate carboxy-lyase
   Benzoylformate + H+ <-> Benzaldehyde + CO2  (cytoplasm)
   Genes: K689_RS0117605 or K689_RS0118420

13. benzoate,NADH:oxygen oxidoreductase (1,2-hydroxylating)
   benzoate + H+ + NADH + O2 -> 1,2-Dihydroxycyclohexa-3,5-diene-1-carboxylate + NAD+  (cytoplasm)
   Genes: WP_004151769.1

14. benzoate 1,2-dioxygenase
   H+ + m-toluate + NADH + O2 -> 1,6-Dihydroxy-5-methylcyclohexa-2,4-dienecarboxylate + NAD+  (cytoplasm)
   Genes: K689_RS0117595

15. 4-Carboxy-2-hydroxymuconate semialdehyde Hydrolase
   4-Carboxy-2-hydroxymuconate semialdehyde + H2O <-> 4-Carboxy-2-oxo-4-pentenoate + Formate + H+  (cytoplasm)
   Genes: K689_RS0114830

16. 4-carboxymuconolactone decarboxylase, EC 4.1.1.44
   2-Carboxy-2,5-dihydro-5-oxofuran-2-acetate + H+ -> 5-Oxo-4,5-dihydrofuran-2-acetate + CO2  (cytoplasm)
   Genes: K689_RS0106155 or WP_004185540.1 or WP_004143067.1 or K689_RS0120040 or K689_RS0112660 or K689_RS0106730
   MetaNetX MNXR228

17. catechol:oxygen 1,2-oxidoreductase
   3-Chlorocatechol + O2 <-> 2-Chloro-cis,cis-muconate + 2 H+  (cytoplasm)
   Genes: K689_RS0102715 or WP_021440206.1

18. catechol:oxygen 1,2-oxidoreductase
   O2 + 3,4,6-Trichlorocatechol <-> 2 H+ + 2,3,5-Trichloro-cis,cis-muconate  (cytoplasm)
   Genes: K689_RS0102715 or WP_021440206.1

19. catechol 1,2-dioxygenase
   4-Chlorocatechol + O2 <-> 3-Chloro-cis,cis-muconate + 2 H+  (cytoplasm)
   Genes: WP_021440206.1 or K689_RS0102715

Subsystem: Benzoate degradation